Caprolactam degradation in Granulibacter bethesdensis
Subsystem of 364410.3 (emmamglass/ProbioticsAndWomensHealth), a genome-scale metabolic model of Granulibacter bethesdensis. It holds 3 reactions and 7 genes.
The model file names no subsystems; reactions are grouped by the subsystem or pathway that their identifiers have in BiGG, VMH, KEGG or MetaCyc, so a group may be only a fragment of its pathway.
Identifiers like gbs:GbCGDNIH4_1854 are KEGG genes, often of other species, which seem to stand in for this genome's matching genes.

1. N-cyclohexylformamide hydro-lyase, EC 4.2.1.103
   N-Cyclohexylformamide + H+ ⇌ Cyclohexyl isocyanide + H2O  (cytosol)
   Genes: gbs:GbCGDNIH4_1854 or gur:Gura_3530 or bgm:CAL15_16450

2. epsilon-Caprolactone lactonohydrolase, EC 3.1.1.-, 3.1.1.17
   2-Oxepanone + H2O → 6-Hydroxyhexanoate + H+  (cytosol)
   Genes: gbe:GbCGDNIH1_2223 or lmoi:VV02_16325 or lmoi:VV02_08280

3. dicarboxylate acyl-coa dehydrogenase (c6:0), EC 1.3.99.-
   FADH2 + 5-Carboxy-2-pentenoyl-CoA → Adipyl-CoA + FAD  (cytosol)
   Genes: rsm:CMR15_mp10658

Genes: gbs:GbCGDNIH4_1854, gur:Gura_3530, bgm:CAL15_16450, gbe:GbCGDNIH1_2223, lmoi:VV02_16325, lmoi:VV02_08280, rsm:CMR15_mp10658